Glycine, serine, alanine, and threonine metabolism in Escherichia coli KTE229
Subsystem of AGORA2 Escherichia coli KTE229, a genome-scale metabolic model of Escherichia coli KTE229, version 2.01. It holds 24 reactions and 47 genes.

reaction | equation | compartment | EC | gene rule | PMID
ALSAR: O3-Acetyl-L-serine acetate-lyase (adding 3,4-dihydroxypyridin-1-yl) | 3,4-Dihydroxypyridine + O-Acetyl-L-serine <-> 3-(3,4-Dihydroxypyridin-1-yl)-L-alanine + Acetate + 2 proton | cytosol | - | A17W_RS14735 or WP_000066003.1 | -
ASPKi: aspartate kinase, irreversible | L-aspartate + ATP -> 4-Phospho-L-aspartate + ADP | cytosol | - | 1181775.3.2979.peg or 1181775.3.3073.peg or 1181775.3.3618.peg | -
ASAD: aspartate-semialdehyde dehydrogenase | L-Aspartate 4-semialdehyde + Nicotinamide adenine dinucleotide phosphate + hydrogenphosphate <-> 4-Phospho-L-aspartate + proton + Nicotinamide adenine dinucleotide phosphate - reduced | cytosol | 1.2.1.11 | 1181775.3.2437_2.peg | -
CHOLSH: Choline sulfate sulfohydrolase | Choline sulfate + Water -> Choline + proton + sulfate | cytosol | 3.1.6.6 | A17W_RS26895 or A17W_RS0124700 | -
CHOLD: choline dehydrogenase | Choline + Nicotinamide adenine dinucleotide -> betaine aldehyde + proton + Nicotinamide adenine dinucleotide - reduced | cytosol | 1.1.1.-, 1.1.1.1 | A17W_RS05315 or (WP_000645197.1 or A17W_RS23035 or WP_001468551.1 or WP_001058819.1 or A17W_RS05225 or WP_000135343.1 or A17W_RS11535 or A17W_RS10090 or WP_000234743.1 or A17W_RS03790 or A17W_RS00770 or A17W_RS07655) | -
BETALDHx: betaine-aldehyde dehydrogenase | betaine aldehyde + Water + Nicotinamide adenine dinucleotide -> glycine betaine + 2 proton + Nicotinamide adenine dinucleotide - reduced | cytosol | 1.2.1.8 | A17W_RS05310 | -
BETALDHy: betaine-aldehyde dehydrogenase | betaine aldehyde + Water + Nicotinamide adenine dinucleotide phosphate -> glycine betaine + 2 proton + Nicotinamide adenine dinucleotide phosphate - reduced | cytosol | 1.2.1.8 | A17W_RS05310 | -
HSDx: homoserine dehydrogenase (NADH) | L-homoserine + Nicotinamide adenine dinucleotide <-> L-Aspartate 4-semialdehyde + proton + Nicotinamide adenine dinucleotide - reduced | cytosol | 1.1.1.3 | 1181775.3.2979_1.peg or 1181775.3.3618_1.peg | -
HSDy: homoserine dehydrogenase (NADPH) | L-homoserine + Nicotinamide adenine dinucleotide phosphate <-> L-Aspartate 4-semialdehyde + proton + Nicotinamide adenine dinucleotide phosphate - reduced | cytosol | 1.1.1.3 | 1181775.3.2979.peg or 1181775.3.3618.peg | -
HSK: homoserine kinase | ATP + L-homoserine -> ADP + proton + O-phosphonato-L-homoserine(2-) | cytosol | 2.7.1.39 | 1181775.3.3619_6.peg | -
THRS: Threonine Synthase | Water + O-phosphonato-L-homoserine(2-) -> hydrogenphosphate + L-threonine | cytosol | 4.2.3.1 | 1181775.3.3620.peg | -
THRAi: Threonine aldolase | L-threonine -> Acetaldehyde + Glycine | cytosol | - | 1181775.3.4502.peg | -
GCCa: glycine-cleavage complex | Glycine + proton + Lipoylprotein -> S-Aminomethyldihydrolipoylprotein + Carbon dioxide | cytosol | 1.4.4.2 | A17W_RS15360 | -
GCCb: glycine cleavage complex | S-Aminomethyldihydrolipoylprotein + 5,6,7,8-Tetrahydrofolate -> Dihydrolipolprotein + 5,10-Methylenetetrahydrofolate + Ammonium | cytosol | 2.1.2.10 | (A17W_RS15355 and A17W_RS15350) or (A17W_RS17705 or WP_001028626.1) | -
GCCc: glycine-cleavage complex | Dihydrolipolprotein + Nicotinamide adenine dinucleotide -> proton + Lipoylprotein + Nicotinamide adenine dinucleotide - reduced | cytosol | 1.8.1.4 | A17W_RS06295 or (A17W_RS15360 and A17W_RS15355) or unknown genes and A17W_RS15355) | -
GHMT2r: Glycine Hydroxymethyltransferase, Reversible | L-serine + 5,6,7,8-Tetrahydrofolate <-> Glycine + Water + 5,10-Methylenetetrahydrofolate | cytosol | 2.1.2.1 | 1181775.3.1353.peg | -
GLYAT: glycine C-acetyltransferase | Acetyl-CoA + Glycine <-> L-2-amino-3-oxobutanoic acid + Coenzyme A | cytosol | 2.3.1.29 | 1181775.3.1971_5.peg or 1181775.3.2643_4.peg | -
THRD: L-threonine dehydrogenase | Nicotinamide adenine dinucleotide + L-threonine -> L-2-amino-3-oxobutanoic acid + proton + Nicotinamide adenine dinucleotide - reduced | cytosol | 1.1.1.103 | 1181775.3.2642.peg | -
THRD_L: L-Threonine Deaminase | L-threonine -> 2-Oxobutanoate + Ammonium | cytosol | 4.3.1.19 | 1181775.3.2121_2.peg or 1181775.3.2792_3.peg | -
OCSERAL: O-carbamoyl-L-serine ammonia-lyase (decarboxylating; pyruvate-forming) | Water + proton + O-Carbamoyl-L-serine <-> Carbon dioxide + 2 Ammonium + Pyruvate | cytosol | - | WP_000626404.1 | -
PGCDr: 3-Phospho-D-glycerateNAD+ 2-oxidoreductase | 3-Phospho-D-glycerate + Nicotinamide adenine dinucleotide <-> 3-phosphonatooxypyruvate(3-) + proton + Nicotinamide adenine dinucleotide - reduced | cytosol | 1.1.1.95 | 1181775.3.1721.peg or 1181775.3.2468.peg or 1181775.3.4658.peg | -
PSERT: Phosphoserine Transaminase | 3-phosphonatooxypyruvate(3-) + L-glutamate -> 2-Oxoglutarate + O-Phospho-L-serine | cytosol | 2.6.1.52 | 1181775.3.4549_2.peg | -
PSP_L: Phosphoserine Phosphatase (L-Serine) | Water + O-Phospho-L-serine -> hydrogenphosphate + L-serine | cytosol | 3.1.3.3 | 1181775.3.3599_4.peg | -
SERD_D: d_Serine deaminase | D-serine -> Ammonium + Pyruvate | cytosol | 4.3.1.18 | A17W_RS18255 or WP_000426389.1 | -